One subsystem of Generated by homology with MetaCyc database (JunGeng/Microbiota-D3), a genome-scale metabolic model of Lactobacillus gasseri ATCC 33323 = JCM 1131: 20 reactions and 21 genes.

1. lysinemdashtRNA ligase, EC 6.1.1.6
   ATP + L-lysine + LYS-tRNAs => AMP + Charged-LYS-tRNAs + diphosphate  (system)
   Genes: lysS [WP_003647839.1]

2. valinemdashtRNA ligase, EC 6.1.1.9
   ATP + L-valine + VAL-tRNAs => AMP + Charged-VAL-tRNAs + diphosphate  (system)
   Genes: LGAS_RS05990 [WP_003647090.1]

3. histidinemdashtRNA ligase, EC 6.1.1.21
   ATP + L-histidine + HIS-tRNAs => AMP + Charged-HIS-tRNAs + diphosphate  (system)
   Genes: hisS [WP_003647438.1]

4. threoninemdashtRNA ligase, EC 6.1.1.3
   ATP + L-threonine + THR-tRNAs => AMP + Charged-THR-tRNAs + diphosphate  (system)
   Genes: thrS [WP_003646911.1]

5. glutamatemdashtRNA ligase;glutamyl-tRNAGlu synthetase, EC 6.1.1.17
   ATP + L-glutamate + GLT-tRNAs => AMP + Charged-GLT-tRNAs + diphosphate  (system)
   Genes: gltX [WP_003647793.1]

6. asparaginemdashtRNA ligase;asparaginyl-tRNA synthetase, EC 6.1.1.22
   L-asparagine + ASN-tRNAs + ATP => AMP + Charged-ASN-tRNAs + diphosphate  (system)
   Genes: asnS [WP_003647276.1]

7. methioninemdashtRNA ligase, EC 6.1.1.10
   ATP + ALA-tRNAs + L-methionine => AMP + Charged-MET-tRNAs + diphosphate  (system)
   Genes: metG [WP_003647901.1]

8. isoleucinemdashtRNA ligase, EC 6.1.1.5
   ATP + L-isoleucine + ILE-tRNAs => AMP + Charged-ILE-tRNAs + diphosphate  (system)
   Genes: ileS [WP_003654366.1]

9. tryptophanmdashtRNA ligase, EC 6.1.1.2
   ATP + L-tryptophan + TRP-tRNAs => AMP + Charged-TRP-tRNAs + diphosphate  (system)
   Genes: trpS [WP_003650736.1]

10. aspartyl-tRNAAsp synthetase;aspartatemdashtRNA ligase;aspartyl-tRNA synthetase, EC 6.1.1.12
   ASP-tRNAs + ATP + L-aspartate => AMP + Charged-ASP-tRNAs + diphosphate  (system)
   Genes: WP_003647437.1

11. methioninemdashtRNA ligase, EC 6.1.1.10
   ATP + ALA-tRNAs + L-methionine => AMP + L-methionyl-tRNA(fMet) + diphosphate  (system)
   Genes: metG [WP_003647901.1]

12. alaninemdashtRNA ligase, EC 6.1.1.7
   ALA-tRNAs + ATP + L-alanine => AMP + Charged-ALA-tRNAs + diphosphate  (system)
   Genes: alaS [WP_003647718.1]

13. phenylalaninemdashtRNA ligase, EC 6.1.1.20
   ATP + L-phenylalanine + PHE-tRNAs => AMP + Charged-PHE-tRNAs + diphosphate  (system)
   Genes: pheS [WP_003646932.1] or pheT [WP_003652236.1]

14. leucinemdashtRNA ligase, EC 6.1.1.4
   ATP + L-leucine + LEU-tRNAs => AMP + Charged-LEU-tRNAs + diphosphate  (system)
   Genes: leuS [WP_003647691.1]

15. tyrosinemdashtRNA ligase, EC 6.1.1.1
   ATP + L-tyrosine + TYR-tRNAs => AMP + Charged-TYR-tRNAs + diphosphate  (system)
   Genes: tyrS [WP_021314877.1]

16. glycinemdashtRNA ligase, EC 6.1.1.14
   ATP + glycine + GLY-tRNAs => AMP + Charged-GLY-tRNAs + diphosphate  (system)
   Genes: glyQ [WP_003647186.1] or glyS [WP_003647187.1]

17. L-serine:tRNASer ligase (AMP-forming);seryl-tRNAser synthetase, EC 6.1.1.11
   ATP + L-serine + SER-tRNAs => AMP + Charged-SER-tRNAs + diphosphate  (system)
   Genes: serS [WP_003646807.1]

18. cysteinemdashtRNA ligase, EC 6.1.1.16
   ATP + L-cysteine + CYS-tRNAs => AMP + Charged-CYS-tRNAs + diphosphate  (system)
   Genes: WP_003647792.1

19. argininemdashtRNA ligase, EC 6.1.1.19
   L-arginine + ARG-tRNAs + ATP => AMP + Charged-ARG-tRNAs + diphosphate  (system)
   Genes: argS [WP_031266020.1]

20. prolinemdashtRNA ligase, EC 6.1.1.15
   ATP + L-proline + PRO-tRNAs => AMP + Charged-PRO-tRNAs + diphosphate  (system)
   Genes: LGAS_RS03975 [WP_003647483.1]

Genes: lysS, LGAS_RS05990, hisS, thrS, gltX, asnS, metG, ileS, trpS, WP_003647437.1, alaS, pheS, pheT, leuS, tyrS, glyQ, glyS, serS, WP_003647792.1, argS, LGAS_RS03975

Subsystem: tRNA charging